# Metabolic pathways - Streptomyces drozdowiczii (part 6 of 8)
KEGG pathway sdrz01100
Organism: Streptomyces drozdowiczii (Prokaryotes > Bacteria > Actinomycetota > Streptomyces)
The steps and any description are KEGG's general ones. This genome's genes are matched to them by orthology.

Further reactions
Malonyl-[acyl-carrier protein] + Hexadecanoyl-[acp] <=> 3-Oxostearoyl-[acp]. Hexadecanoyl-[acp] + Malonyl-[acyl-carrier protein] <=> 3-Oxostearoyl-[acp] + Acyl-carrier protein + CO2 (R07762, EC 2.3.1.179). Catalysed by 3-oxoacyl-[acyl-carrier-protein] synthase II: fabF, NEH16_29110, NEH16_32340.
3-Oxostearoyl-[acp] <=> (3R)-3-Hydroxyoctadecanoyl-[acyl-carrier protein]. 3-Oxostearoyl-[acp] + NADPH + H+ <=> (3R)-3-Hydroxyoctadecanoyl-[acyl-carrier protein] + NADP+ (R07763, EC 1.1.1.100). Catalysed by 3-oxoacyl-[acyl-carrier protein] reductase: NEH16_04815, NEH16_06950, NEH16_18135, NEH16_24935, fabG, NEH16_32355.
Octanoic acid <=> [Lipoyl-carrier protein E2]-N6-octanoyl-L-lysine. ATP + Octanoic acid + Lipoyl-carrier protein E2 <=> [Lipoyl-carrier protein E2]-N6-octanoyl-L-lysine + AMP + Diphosphate (R12429, EC 6.3.1.20). Catalysed by lipoate---protein ligase: NEH16_04490.
Retinol <=> Retinal. Retinol + NAD+ <=> Retinal + NADH + H+ (R02124, EC 1.1.1.1). Catalysed by S-(hydroxymethyl)glutathione dehydrogenase / alcohol dehydrogenase: NEH16_25485; alcohol dehydrogenase, propanol-preferring: NEH16_29170.
CoA <=> Acyl-carrier protein. CoA + Apo-[acyl-carrier protein] <=> Adenosine 3',5'-bisphosphate + Acyl-carrier protein (R01625, EC 2.7.8.-). Catalysed by 4'-phosphopantetheinyl transferase: NEH16_06685, NEH16_29030, NEH16_30175, NEH16_31530, NEH16_32445.
Hexadecanoyl-[acp] <=> Hexadecenoyl-[acyl-carrier protein]. Hexadecanoyl-[acp] + 2 Reduced ferredoxin + Oxygen + 2 H+ <=> Hexadecenoyl-[acyl-carrier protein] + 2 Oxidized ferredoxin + 2 H2O (R08161, EC 1.14.19.2). Catalysed by acyl-[acyl-carrier protein] desaturase: NEH16_03565.
Acetoacetyl-CoA <=> Acetoacetate. ATP + Acetoacetate + CoA <=> AMP + Diphosphate + Acetoacetyl-CoA (R01357, EC 6.2.1.16). Catalysed by acetoacetyl-CoA synthetase: NEH16_27100, NEH16_29375.
Acetoacetyl-CoA <=> (S)-3-Hydroxybutanoyl-CoA. (S)-3-Hydroxybutanoyl-CoA + NADP+ <=> Acetoacetyl-CoA + NADPH + H+ (R01976, EC 1.1.1.157). Catalysed by 3-hydroxybutyryl-CoA dehydrogenase: NEH16_04220, NEH16_05390, NEH16_09545, NEH16_26150.
(S)-3-Hydroxybutanoyl-CoA <=> (R)-3-Hydroxybutanoyl-CoA (R03276, EC 5.1.2.3). Catalysed by 3-hydroxyacyl-CoA dehydrogenase / enoyl-CoA hydratase / 3-hydroxybutyryl-CoA epimerase: NEH16_03520.
Butanoyl-CoA <=> Crotonoyl-CoA. Butanoyl-CoA + NADP+ <=> Crotonoyl-CoA + NADPH + H+ (R09738, EC 1.3.1.86). Catalysed by crotonyl-CoA reductase: ccrA (NEH16_04235).
3-Oxopropanoate <=> beta-Alanine. beta-Alanine + 2-Oxoglutarate <=> 3-Oxopropanoate + L-Glutamate (R00908, EC 2.6.1.19). Catalysed by 4-aminobutyrate aminotransferase / (S)-3-amino-2-methylpropionate transaminase / 5-aminovalerate transaminase: gabT.
Propanoyl-CoA <=> Propanoyl phosphate. Propanoyl-CoA + Orthophosphate <=> Propanoyl phosphate + CoA (R00921, EC 2.3.1.8). Catalysed by phosphate acetyltransferase: pta.
Methylmalonate <=> (R)-Methylmalonyl-CoA. Methylmalonate + CoA + ATP <=> (R)-Methylmalonyl-CoA + AMP + Diphosphate (R03383, EC 6.2.1.-). Catalysed by malonyl-CoA/methylmalonyl-CoA synthetase: NEH16_22010.
Propanoyl-CoA <=> 2-Methylacetoacetyl-CoA. Propanoyl-CoA + Acetyl-CoA <=> CoA + 2-Methylacetoacetyl-CoA (R00927, EC 2.3.1.16). Catalysed by acetyl-CoA acyltransferase: NEH16_05805.
Propanoyl-CoA <=> Enzyme N6-(S-propyldihydrolipoyl)lysine. Propanoyl-CoA + Enzyme N6-(dihydrolipoyl)lysine <=> CoA + Enzyme N6-(S-propyldihydrolipoyl)lysine (R10998, EC 2.3.1.168). Catalysed by 2-oxoisovalerate dehydrogenase E2 component (dihydrolipoyl transacylase): NEH16_16145.
L-Glutamate <=> L-Glutamine. L-Glutamine + H2O <=> L-Glutamate + Ammonia (R00256, EC 3.5.1.2, 6.3.5.5). Catalysed by carbamoyl-phosphate synthase large subunit: carB; carbamoyl-phosphate synthase small subunit: carA; phosphoribosylformylglycinamidine synthase subunit PurQ / glutaminase: purQ.
L-Glutamate <=> D-Glutamate (R00260, EC 5.1.1.3). Catalysed by glutamate racemase: NEH16_28705.
2-Oxoglutarate <=> L-Glutamate. 2 L-Glutamate + NADP+ <=> L-Glutamine + 2-Oxoglutarate + NADPH + H+ (R00114, EC 1.4.1.13). Catalysed by glutamate synthase (NADPH) small chain: NEH16_24020.
2-Oxoglutarate <=> L-Glutamate. L-Glutamate + NAD+ + H2O <=> 2-Oxoglutarate + Ammonia + NADH + H+ (R00243, EC 1.4.1.3). Catalysed by glutamate dehydrogenase (NAD(P)+): NEH16_03245.
Glycine + 2-Oxoglutarate <=> Glyoxylate + L-Glutamate. Glycine + H2O + Oxygen <=> Glyoxylate + Ammonia + Hydrogen peroxide (R00366, EC 1.4.3.3). Catalysed by D-amino-acid oxidase: NEH16_03465.
Glyoxylate <=> 2-Hydroxy-3-oxopropanoate. 2 Glyoxylate <=> 2-Hydroxy-3-oxopropanoate + CO2 (R00013, EC 4.1.1.47). Catalysed by tartronate-semialdehyde synthase: gcl (NEH16_05090).
(4R)-4-Hydroxy-2-oxoglutarate <=> L-erythro-4-Hydroxyglutamate. L-erythro-4-Hydroxyglutamate + 2-Oxoglutarate <=> (4R)-4-Hydroxy-2-oxoglutarate + L-Glutamate (R05052, EC 2.6.1.1). Catalysed by aspartate aminotransferase: NEH16_12865.
Glyoxylate <=> Glycolate. Glycolate + Acceptor <=> Glyoxylate + Reduced acceptor (R00476, EC 1.1.99.14). Catalysed by glycolate dehydrogenase FAD-linked subunit: NEH16_19975.
Hydroxypyruvate <=> 2-Hydroxy-3-oxopropanoate (R01394, EC 5.3.1.22). Catalysed by hydroxypyruvate isomerase: NEH16_05005.
Glycine <=> L-2-Amino-3-oxobutanoic acid. Acetyl-CoA + Glycine <=> CoA + L-2-Amino-3-oxobutanoic acid (R00371, EC 2.3.1.29). Catalysed by glycine C-acetyltransferase: NEH16_05590, NEH16_32345.
Glycine <=> L-Threonine. L-Threonine <=> Glycine + Acetaldehyde (R00751, EC 4.1.2.48). Catalysed by threonine aldolase: NEH16_28500.
L-Threonine <=> L-2-Amino-3-oxobutanoic acid. L-Threonine + NAD+ <=> L-2-Amino-3-oxobutanoic acid + NADH + H+ (R01465, EC 1.1.1.103). Catalysed by threonine 3-dehydrogenase: tdh (NEH16_05595).
L-Aspartate <=> D-Aspartate (R00491, EC 5.1.1.13). Catalysed by aspartate racemase: NEH16_05975.
Acetate <=> Acetyl adenylate. ATP + Acetate <=> Diphosphate + Acetyl adenylate (R00316, EC 6.2.1.1). Catalysed by acetyl-CoA synthetase: NEH16_05110, acs.
Acetyl adenylate <=> Acetyl-CoA. Acetyl adenylate + CoA <=> AMP + Acetyl-CoA (R00236, EC 6.2.1.1). Catalysed by acetyl-CoA synthetase: NEH16_05110, acs.
Acetaldehyde <=> Acetate. Acetaldehyde + NAD+ + H2O <=> Acetate + NADH + H+ (R00710, EC 1.2.1.3). Catalysed by aldehyde dehydrogenase (NAD+): NEH16_11715, NEH16_17470, NEH16_25480.
Acetyl phosphate <=> Acetate. Acetyl phosphate + H2O <=> Acetate + Orthophosphate (R00317, EC 3.6.1.7). Catalysed by acylphosphatase: NEH16_08570.
Pyruvate <=> (R)-Lactate. (R)-Lactate + Acceptor <=> Pyruvate + Reduced acceptor (R00297, EC 1.1.99.6). Catalysed by D-lactate dehydrogenase: NEH16_27910.
Pyruvate <=> (R)-Lactate. (R)-Lactate + NAD+ <=> Pyruvate + NADH + H+ (R00704, EC 1.1.1.28). Catalysed by D-lactate dehydrogenase: NEH16_23525.
Pyruvate <=> L-Cysteine. L-Cysteine + H2O <=> Hydrogen sulfide + Pyruvate + Ammonia (R00782, EC 4.4.1.1, 4.4.1.13). Catalysed by cystathionine gamma-lyase: NEH16_15690; cysteine-S-conjugate beta-lyase: NEH16_16855.
L-Cystine <=> Thiocysteine. L-Cystine + H2O <=> Pyruvate + Ammonia + Thiocysteine (R02408, EC 4.4.1.1, 4.4.1.13). Catalysed by cystathionine gamma-lyase: NEH16_15690; cysteine-S-conjugate beta-lyase: NEH16_16855.
L-Cysteate <=> 3-Sulfopyruvate. L-Cysteate + 2-Oxoglutarate <=> 3-Sulfopyruvate + L-Glutamate (R02433, EC 2.6.1.1). Catalysed by aspartate aminotransferase: NEH16_12865.
Pyruvate <=> Mercaptopyruvate. Mercaptopyruvate + Thioredoxin <=> Hydrogen sulfide + Pyruvate + Thioredoxin disulfide (R03105, EC 2.8.1.2). Catalysed by thiosulfate/3-mercaptopyruvate sulfurtransferase: NEH16_07245, NEH16_14605, NEH16_25210.
Pyruvate <=> Acetate. Pyruvate + Ubiquinone + H2O <=> Acetate + Ubiquinol + CO2 (R03145, EC 1.2.5.1). Catalysed by pyruvate dehydrogenase (quinone): NEH16_01750.
3-Sulfinylpyruvate <=> 3-Sulfino-L-alanine. 3-Sulfino-L-alanine + 2-Oxoglutarate <=> 3-Sulfinylpyruvate + L-Glutamate (R02619, EC 2.6.1.1). Catalysed by aspartate aminotransferase: NEH16_12865.
L-Cysteine + [Enzyme]-cysteine <=> [Enzyme]-S-sulfanylcysteine. [Enzyme]-cysteine + L-Cysteine <=> [Enzyme]-S-sulfanylcysteine + L-Alanine (R07460, EC 2.8.1.7). Catalysed by cysteine desulfurase: NEH16_07040, NEH16_09140, NEH16_23365.
Mercaptopyruvate <=> L-Cysteine. L-Cysteine + 2-Oxoglutarate <=> Mercaptopyruvate + Glutamate (R00896, EC 2.6.1.1). Catalysed by aspartate aminotransferase: NEH16_12865.
Phosphoenolpyruvate <=> Pyruvate. Nucleoside triphosphate + Pyruvate <=> NDP + Phosphoenolpyruvate (R02320, EC 2.7.1.40). Catalysed by pyruvate kinase: pyk.
Phosphoenolpyruvate <=> Enolpyruvoyl-2-diphospho-5'-guanosine. Phosphoenolpyruvate + GTP <=> Enolpyruvoyl-2-diphospho-5'-guanosine + Diphosphate (R12646, EC 2.7.7.105). Catalysed by 2-phospho-L-lactate/phosphoenolpyruvate guanylyltransferase: cofC.
Enolpyruvoyl-2-diphospho-5'-guanosine <=> Dehydro coenzyme F420-0. Enolpyruvoyl-2-diphospho-5'-guanosine + 7,8-Didemethyl-8-hydroxy-5-deazariboflavin <=> GMP + Dehydro coenzyme F420-0 (R12648, EC 2.7.8.28). Catalysed by LPPG:FO 2-phospho-L-lactate transferase: cofD.
Dehydro coenzyme F420-0 <=> Coenzyme F420-0. Coenzyme F420-0 + FMN <=> Dehydro coenzyme F420-0 + Reduced FMN (R12720, EC 1.3.8.17). Catalysed by dehydro coenzyme F420 reductase / coenzyme F420-0:L-glutamate ligase / coenzyme F420-1:gamma-L-glutamate ligase: NEH16_19510.
2-Oxoglutarate <=> Succinyl-CoA. 2-Oxoglutarate + CoA + NAD+ <=> Succinyl-CoA + CO2 + NADH + H+ (R08549, EC 1.2.1.105). Catalysed by dihydrolipoyl dehydrogenase: lpdA; multifunctional 2-oxoglutarate metabolism enzyme: NEH16_09930.
D-Glutamate <=> D-Glutamine. D-Glutamine + H2O <=> D-Glutamate + Ammonia (R01579, EC 3.5.1.2). Catalysed by phosphoribosylformylglycinamidine synthase subunit PurQ / glutaminase: purQ.
trans,trans-Farnesyl diphosphate <=> (1E,4S,5E,7R)-Germacra-1(10),5-dien-11-ol. trans,trans-Farnesyl diphosphate + H2O <=> (1E,4S,5E,7R)-Germacra-1(10),5-dien-11-ol + Diphosphate (R07647, EC 4.2.3.22). Catalysed by germacradienol/geosmin synthase: NEH16_29520.
2-Methylpropanoyl-CoA <=> 2-Methylprop-2-enoyl-CoA. 2-Methylpropanoyl-CoA + Acceptor <=> 2-Methylprop-2-enoyl-CoA + Reduced acceptor (R02661, EC 1.3.8.5, 1.3.8.7). Catalysed by acyl-CoA dehydrogenase: NEH16_06275, NEH16_25560; short-chain 2-methylacyl-CoA dehydrogenase: NEH16_20725.
2-Methylprop-2-enoyl-CoA <=> (S)-3-Hydroxyisobutyryl-CoA. 2-Methylprop-2-enoyl-CoA + H2O <=> (S)-3-Hydroxyisobutyryl-CoA (R04224, EC 4.2.1.17). Catalysed by enoyl-CoA hydratase: NEH16_09250; 3-hydroxyacyl-CoA dehydrogenase / enoyl-CoA hydratase / 3-hydroxybutyryl-CoA epimerase: NEH16_03520.
(S)-3-Hydroxyisobutyrate <=> (S)-Methylmalonate semialdehyde. (S)-3-Hydroxyisobutyrate + NAD+ <=> (S)-Methylmalonate semialdehyde + NADH + H+ (R05066, EC 1.1.1.31). Catalysed by 3-hydroxyisobutyrate dehydrogenase: NEH16_29140.
(S)-Methylmalonate semialdehyde <=> Propanoyl-CoA. (S)-Methylmalonate semialdehyde + CoA + NAD+ <=> Propanoyl-CoA + CO2 + NADH + H+ (R00935, EC 1.2.1.27). Catalysed by malonate-semialdehyde dehydrogenase (acetylating) / methylmalonate-semialdehyde dehydrogenase: NEH16_20995.
(S)-Methylmalonate semialdehyde <=> Methylmalonate. (S)-Methylmalonate semialdehyde + NAD+ + H2O <=> Methylmalonate + NADH + H+ (R03869, EC 1.2.1.3). Catalysed by aldehyde dehydrogenase (NAD+): NEH16_11715, NEH16_17470, NEH16_25480.
(S)-Methylmalonate semialdehyde <=> L-3-Aminoisobutanoate. L-3-Aminoisobutanoate + 2-Oxoglutarate <=> (S)-Methylmalonate semialdehyde + L-Glutamate (R04188, EC 2.6.1.22). Catalysed by 4-aminobutyrate aminotransferase / (S)-3-amino-2-methylpropionate transaminase / 5-aminovalerate transaminase: gabT.
2-Methylpropanoyl-CoA <=> [Dihydrolipoyllysine-residue (2-methylpropanoyl)transferase] S-(2-methylpropanoyl)dihydrolipoyllysine. 2-Methylpropanoyl-CoA + Enzyme N6-(dihydrolipoyl)lysine <=> CoA + [Dihydrolipoyllysine-residue (2-methylpropanoyl)transferase] S-(2-methylpropanoyl)dihydrolipoyllysine (R02662, EC 2.3.1.168). Catalysed by 2-oxoisovalerate dehydrogenase E2 component (dihydrolipoyl transacylase): NEH16_16145.
Phenylpyruvate <=> 2-Hydroxyphenylacetate. Phenylpyruvate + Oxygen <=> 2-Hydroxyphenylacetate + CO2 (R01372, EC 1.13.11.27). Catalysed by 4-hydroxyphenylpyruvate dioxygenase: hppD.
2-Phenylacetamide <=> Phenylacetic acid. 2-Phenylacetamide + H2O <=> Phenylacetic acid + Ammonia (R02540, EC 3.5.1.4). Catalysed by amidase: NEH16_04495, NEH16_30330.
Maleylpyruvate <=> 3-Fumarylpyruvate (R03868, EC 5.2.1.4). Catalysed by maleylpyruvate isomerase: NEH16_24405.
L-Phenylalanine <=> 2-Phenylacetamide. L-Phenylalanine + Oxygen <=> 2-Phenylacetamide + CO2 (R00698, EC 1.11.1.21). Catalysed by catalase-peroxidase: katG (NEH16_28185).
4-Hydroxyphenylglyoxylate <=> L-4-Hydroxyphenylglycine. 4-Hydroxyphenylglyoxylate + L-Tyrosine <=> L-4-Hydroxyphenylglycine + 3-(4-Hydroxyphenyl)pyruvate (R06626, EC 2.6.1.103). Catalysed by (S)-3,5-dihydroxyphenylglycine transaminase: NEH16_31425.
Mandelonitrile <=> Prunasin. Prunasin + H2O <=> Mandelonitrile + D-Glucose (R02558, EC 3.2.1.21). Catalysed by beta-glucosidase: NEH16_01585, NEH16_03860, NEH16_04735, NEH16_06070; beta-glucosidase: NEH16_04745, NEH16_05930, NEH16_06865, NEH16_08930, NEH16_20650, NEH16_30705.
Prunasin <=> Amygdalin. Prunasin + D-Glucose <=> Amygdalin + H2O (R02985, EC 3.2.1.21). Catalysed by beta-glucosidase: NEH16_01585, NEH16_03860, NEH16_04735, NEH16_06070; beta-glucosidase: NEH16_04745, NEH16_05930, NEH16_06865, NEH16_08930, NEH16_20650, NEH16_30705.
Quercetin <=> Isoquercitrin. Isoquercitrin + H2O <=> Quercetin + beta-D-Glucose (R13065, EC 3.2.1.21). Catalysed by beta-glucosidase: NEH16_01585, NEH16_03860, NEH16_04735, NEH16_06070; beta-glucosidase: NEH16_04745, NEH16_05930, NEH16_06865, NEH16_08930, NEH16_20650, NEH16_30705.
Ferulate <=> Feruloyl-CoA. Ferulate + CoA + ATP <=> Feruloyl-CoA + Products of ATP breakdown (R05744, EC 6.2.1.34). Catalysed by trans-feruloyl-CoA synthase: NEH16_04395.
4-Coumaryl alcohol <=> p-Hydroxyphenyl lignin (R04007, EC 1.11.1.21). Catalysed by catalase-peroxidase: katG.
Coniferyl alcohol <=> Guaiacyl lignin (R02596, EC 1.11.1.21). Catalysed by catalase-peroxidase: katG.
Sinapyl alcohol <=> Syringyl lignin (R03919, EC 1.11.1.21). Catalysed by catalase-peroxidase: katG.
Itaconate <=> Itaconyl-CoA. ATP + Itaconate + CoA <=> ADP + Orthophosphate + Itaconyl-CoA (R02404, EC 6.2.1.5). Catalysed by succinyl-CoA synthetase beta subunit: sucC.
2-Aminomuconate <=> gamma-Oxalocrotonate. 2-Aminomuconate + H2O <=> gamma-Oxalocrotonate + Ammonia (R03887, EC 3.5.99.5). Catalysed by 2-aminomuconate deaminase: NEH16_30285.
2-Deoxy-5-keto-D-gluconic acid 6-phosphate <=> 2-Deoxy-5-keto-D-gluconic acid. 2-Deoxy-5-keto-D-gluconic acid + ATP <=> 2-Deoxy-5-keto-D-gluconic acid 6-phosphate + ADP (R05661, EC 2.7.1.92). Catalysed by 5-dehydro-2-deoxygluconokinase: iolC (NEH16_20980).
D-Fructose 6-phosphate <=> D-Fructose 1,6-bisphosphate. Diphosphate + D-Fructose 6-phosphate <=> Orthophosphate + D-Fructose 1,6-bisphosphate (R00764, EC 2.7.1.90). Catalysed by ATP-dependent phosphofructokinase / diphosphate-dependent phosphofructokinase: NEH16_09365, NEH16_27795.
D-Ribulose 5-phosphate <=> D-Ribulose. ATP + D-Ribulose <=> ADP + D-Ribulose 5-phosphate (R01526, EC 2.7.1.16). Catalysed by L-ribulokinase: araB (NEH16_27345).
Guanosine 3'-diphosphate 5'-triphosphate <=> Guanosine 3',5'-bis(diphosphate). Guanosine 3'-diphosphate 5'-triphosphate + H2O <=> Guanosine 3',5'-bis(diphosphate) + Orthophosphate (R03409, EC 3.6.1.11, 3.6.1.40). Catalysed by exopolyphosphatase / guanosine-5'-triphosphate,3'-diphosphate pyrophosphatase: NEH16_17765, NEH16_19170.
GDP <=> GTP. GTP + Pyruvate <=> GDP + Phosphoenolpyruvate (R00430, EC 2.7.1.40). Catalysed by pyruvate kinase: pyk.
GTP <=> 3',5'-Cyclic GMP. GTP <=> 3',5'-Cyclic GMP + Diphosphate (R00434, EC 4.6.1.1). Catalysed by adenylate cyclase: NEH16_00930.
Guanine <=> GMP. GMP + Diphosphate <=> Guanine + 5-Phospho-alpha-D-ribose 1-diphosphate (R01229, EC 2.4.2.8). Catalysed by hypoxanthine phosphoribosyltransferase: hpt (NEH16_17525).
Xanthine <=> Xanthosine 5'-phosphate. Xanthosine 5'-phosphate + Diphosphate <=> Xanthine + 5-Phospho-alpha-D-ribose 1-diphosphate (R02142, EC 2.4.2.8). Catalysed by hypoxanthine phosphoribosyltransferase: hpt.
Xanthosine 5'-phosphate <=> Xanthosine. Xanthosine 5'-phosphate + H2O <=> Xanthosine + Orthophosphate (R02719, EC 3.1.3.5). Catalysed by 5'-nucleotidase: NEH16_14655; 5'-nucleotidase: NEH16_20460.
Xanthosine <=> Xanthine. Xanthosine + Orthophosphate <=> Xanthine + alpha-D-Ribose 1-phosphate (R02297, EC 2.4.2.1). Catalysed by purine-nucleoside phosphorylase: NEH16_11695.
dGTP <=> dGMP. dGTP + H2O <=> dGMP + Diphosphate (R01855, EC 3.6.1.-). Catalysed by XTP/dITP diphosphohydrolase: rdgB (NEH16_20090).
dGTP <=> Deoxyguanosine. dGTP + H2O <=> Deoxyguanosine + Triphosphate (R01856, EC 3.1.5.1). Catalysed by dGTPase: NEH16_21940.
Deoxyguanosine <=> dGMP. dGMP + H2O <=> Deoxyguanosine + Orthophosphate (R01968, EC 3.1.3.5). Catalysed by 5'-nucleotidase: NEH16_14655; 5'-nucleotidase: NEH16_20460.
Deoxyguanosine <=> Guanine. Deoxyguanosine + Orthophosphate <=> Guanine + 2-Deoxy-D-ribose 1-phosphate (R01969, EC 2.4.2.1). Catalysed by purine-nucleoside phosphorylase: NEH16_11695.
Folinic acid <=> 5,10-Methenyltetrahydrofolate. ATP + Folinic acid + H+ <=> ADP + Orthophosphate + 5,10-Methenyltetrahydrofolate (R02301, EC 6.3.3.2). Catalysed by 5-formyltetrahydrofolate cyclo-ligase: NEH16_18455.
Tetrahydrofolate <=> 10-Formyltetrahydrofolate. L-Methionyl-tRNA + 10-Formyltetrahydrofolate <=> Tetrahydrofolate + N-Formylmethionyl-tRNA (R03940, EC 2.1.2.9). Catalysed by methionyl-tRNA formyltransferase: fmt (NEH16_26770), NEH16_28810.
Tetrahydrofolate <=> 5,10-Methenyltetrahydrofolate. 5'-Phosphoribosylglycinamide + 5,10-Methenyltetrahydrofolate + H2O <=> 5'-Phosphoribosyl-N-formylglycinamide + Tetrahydrofolate (R04326, EC 2.1.2.2). Catalysed by phosphoribosylglycinamide formyltransferase 1: purN.
Thiosulfate <=> Sulfite. Thiosulfate + Cyanide ion <=> Sulfite + Thiocyanate (R01931, EC 2.8.1.1). Catalysed by thiosulfate/3-mercaptopyruvate sulfurtransferase: NEH16_07245, NEH16_14605, NEH16_25210.
Adenylyl sulfate <=> P1,P4-Bis(5'-adenosyl)tetraphosphate. Adenylyl sulfate + ATP <=> Sulfate + P1,P4-Bis(5'-adenosyl)tetraphosphate (R01618, EC 2.7.7.53). Catalysed by ATP adenylyltransferase: NEH16_26485.
AMP <=> Adenosine. ATP + Adenosine <=> ADP + AMP (R00185, EC 2.7.1.20). Catalysed by adenosine kinase: NEH16_23360, NEH16_32425.
Adenosine <=> Adenine. Adenosine + Orthophosphate <=> Adenine + alpha-D-Ribose 1-phosphate (R01561, EC 2.4.2.1). Catalysed by purine-nucleoside phosphorylase: NEH16_11695; purine-nucleoside/S-methyl-5'-thioadenosine phosphorylase / adenosine deaminase: pgeF.
AMP <=> Adenine. AMP + Diphosphate <=> Adenine + 5-Phospho-alpha-D-ribose 1-diphosphate (R00190, EC 2.4.2.7). Catalysed by adenine phosphoribosyltransferase: NEH16_26565.
P1,P4-Bis(5'-adenosyl)tetraphosphate <=> ADP. ADP + ATP <=> Orthophosphate + P1,P4-Bis(5'-adenosyl)tetraphosphate (R00126, EC 2.7.7.53). Catalysed by ATP adenylyltransferase: NEH16_26485.
ATP <=> 3',5'-Cyclic AMP. ATP <=> 3',5'-Cyclic AMP + Diphosphate (R00089, EC 4.6.1.1). Catalysed by adenylate cyclase: NEH16_00930.
dATP <=> dADP. dATP + Pyruvate <=> dADP + Phosphoenolpyruvate (R01138, EC 2.7.1.40). Catalysed by pyruvate kinase: pyk.
dADP <=> dAMP. ATP + dAMP <=> ADP + dADP (R01547, EC 2.7.4.3). Catalysed by adenylate kinase: NEH16_12585.
dAMP <=> Deoxyadenosine. dAMP + H2O <=> Deoxyadenosine + Orthophosphate (R02088, EC 3.1.3.5). Catalysed by 5'-nucleotidase: NEH16_14655; 5'-nucleotidase: NEH16_20460.
Deoxyadenosine <=> Deoxyinosine. Deoxyadenosine + H2O <=> Deoxyinosine + Ammonia (R02556, EC 3.5.4.4). Catalysed by adenosine deaminase: NEH16_08905, NEH16_11770.
Deoxyadenosine <=> Adenine. Deoxyadenosine + Orthophosphate <=> Adenine + 2-Deoxy-D-ribose 1-phosphate (R02557, EC 2.4.2.1). Catalysed by purine-nucleoside phosphorylase: NEH16_11695.
Methanesulfonic acid <=> Sulfite. Methanesulfonic acid + Reduced FMN + Oxygen <=> FMN + Sulfite + H2O + Formaldehyde (R10206, EC 1.14.14.34, 1.14.14.5). Catalysed by FMN reductase: NEH16_16430, NEH16_31070.
L-Methionine <=> Methanethiol. L-Methionine + H2O <=> Methanethiol + Ammonia + 2-Oxobutanoate (R00654, EC 4.4.1.11). Catalysed by methionine-gamma-lyase: NEH16_27600.
Cob(I)yrinate a,c diamide <=> Adenosyl cobyrinate a,c diamide. Cob(I)yrinate a,c diamide + ATP <=> Adenosyl cobyrinate a,c diamide + Triphosphate (R05220, EC 2.5.1.17). Catalysed by cob(I)alamin adenosyltransferase: NEH16_09565; cob(I)alamin adenosyltransferase: cobO.
1-(5'-Phosphoribosyl)-5-amino-4-imidazolecarboxamide <=> 5-Amino-4-imidazolecarboxyamide. 1-(5'-Phosphoribosyl)-5-amino-4-imidazolecarboxamide + Diphosphate <=> 5-Amino-4-imidazolecarboxyamide + 5-Phospho-alpha-D-ribose 1-diphosphate (R04378, EC 2.4.2.7). Catalysed by adenine phosphoribosyltransferase: NEH16_26565.
Hypoxanthine <=> Adenine. Adenine + H2O <=> Hypoxanthine + Ammonia (R01244, EC 3.5.4.2). Catalysed by adenine deaminase: NEH16_21730.
Hypoxanthine <=> Deoxyinosine. Deoxyinosine + Orthophosphate <=> Hypoxanthine + 2-Deoxy-D-ribose 1-phosphate (R02748, EC 2.4.2.1). Catalysed by purine-nucleoside phosphorylase: NEH16_11695.
IMP <=> Hypoxanthine. IMP + Diphosphate <=> Hypoxanthine + 5-Phospho-alpha-D-ribose 1-diphosphate (R01132, EC 2.4.2.8). Catalysed by hypoxanthine phosphoribosyltransferase: hpt.
IMP <=> GMP. IMP + Ammonia + NADP+ <=> GMP + NADPH + H+ (R01134, EC 1.7.1.7). Catalysed by GMP reductase: NEH16_26795.
Dimethylallyl diphosphate <=> tRNA containing 6-isopentenyladenosine. Dimethylallyl diphosphate + tRNA adenine <=> Diphosphate + tRNA containing 6-isopentenyladenosine (R01122, EC 2.5.1.75). Catalysed by tRNA dimethylallyltransferase: miaA (NEH16_07520).
3-Methyl-2-oxobutanoic acid <=> L-Valine. L-Valine + Pyruvate <=> 3-Methyl-2-oxobutanoic acid + L-Alanine (R01215, EC 2.6.1.66). Catalysed by alanine-synthesizing transaminase: NEH16_11460, NEH16_24330.
3-Methyl-2-oxobutanoic acid <=> L-Valine. L-Valine + H2O + NAD+ <=> 3-Methyl-2-oxobutanoic acid + Ammonia + NADH + H+ (R01434, EC 1.4.1.23). Catalysed by valine dehydrogenase (NAD+): NEH16_15055.
3-Methyl-2-oxobutanoic acid <=> [Dihydrolipoyllysine-residue (2-methylpropanoyl)transferase] S-(2-methylpropanoyl)dihydrolipoyllysine. 3-Methyl-2-oxobutanoic acid + Enzyme N6-(lipoyl)lysine <=> [Dihydrolipoyllysine-residue (2-methylpropanoyl)transferase] S-(2-methylpropanoyl)dihydrolipoyllysine + CO2 (R01701, EC 1.2.4.4). Catalysed by 2-oxoisovalerate dehydrogenase E1 component subunit alpha: pdhA; 2-oxoisovalerate dehydrogenase E1 component subunit beta: NEH16_16140, NEH16_16225.
2-Oxobutanoate <=> 2-(alpha-Hydroxypropyl)thiamine diphosphate. 2-Oxobutanoate + Thiamin diphosphate <=> 2-(alpha-Hydroxypropyl)thiamine diphosphate + CO2 (R10996, EC 1.2.4.4). Catalysed by 2-oxoisovalerate dehydrogenase E1 component subunit alpha: pdhA; 2-oxoisovalerate dehydrogenase E1 component subunit beta: NEH16_16140, NEH16_16225.
2-(alpha-Hydroxypropyl)thiamine diphosphate <=> Enzyme N6-(S-propyldihydrolipoyl)lysine. 2-(alpha-Hydroxypropyl)thiamine diphosphate + Enzyme N6-(lipoyl)lysine <=> Enzyme N6-(S-propyldihydrolipoyl)lysine + Thiamin diphosphate (R10997, EC 1.2.4.4). Catalysed by 2-oxoisovalerate dehydrogenase E1 component subunit alpha: pdhA; 2-oxoisovalerate dehydrogenase E1 component subunit beta: NEH16_16140, NEH16_16225.
(S)-3-Methyl-2-oxopentanoic acid <=> [Dihydrolipoyllysine-residue (2-methylpropanoyl)transferase] S-(2-methylbutanoyl)dihydrolipoyllysine. (S)-3-Methyl-2-oxopentanoic acid + Enzyme N6-(lipoyl)lysine <=> [Dihydrolipoyllysine-residue (2-methylpropanoyl)transferase] S-(2-methylbutanoyl)dihydrolipoyllysine + CO2 (R04225, EC 1.2.4.4). Catalysed by 2-oxoisovalerate dehydrogenase E1 component subunit alpha: pdhA; 2-oxoisovalerate dehydrogenase E1 component subunit beta: NEH16_16140, NEH16_16225.
(S)-2-Methylbutanoyl-CoA <=> [Dihydrolipoyllysine-residue (2-methylpropanoyl)transferase] S-(2-methylbutanoyl)dihydrolipoyllysine. (S)-2-Methylbutanoyl-CoA + Enzyme N6-(dihydrolipoyl)lysine <=> CoA + [Dihydrolipoyllysine-residue (2-methylpropanoyl)transferase] S-(2-methylbutanoyl)dihydrolipoyllysine (R03174, EC 2.3.1.168). Catalysed by 2-oxoisovalerate dehydrogenase E2 component (dihydrolipoyl transacylase): NEH16_16145.
alpha-D-Glucose <=> D-Fructose (R00878, EC 5.3.1.5). Catalysed by xylose isomerase: xylA (NEH16_03825).
D-Fructose <=> D-Fructose 6-phosphate. ATP + D-Fructose <=> ADP + D-Fructose 6-phosphate (R00760, EC 2.7.1.4). Catalysed by fructokinase: NEH16_29090.
D-Fructose 1-phosphate <=> Glycerone phosphate. D-Fructose 1-phosphate <=> Glycerone phosphate + D-Glyceraldehyde (R02568, EC 4.1.2.13). Catalysed by fructose-bisphosphate aldolase, class II: NEH16_14285, fbaA.
alpha-D-Glucose <=> beta-D-Glucose (R01602, EC 5.1.3.3). Catalysed by aldose 1-epimerase: NEH16_16840, NEH16_22060, NEH16_28445.
beta-D-Glucose <=> beta-D-Glucose 6-phosphate. ATP + beta-D-Glucose <=> ADP + beta-D-Glucose 6-phosphate (R01600, EC 2.7.1.2). Catalysed by glucokinase: NEH16_04770, NEH16_14270, NEH16_23495, NEH16_28540.
beta-D-Glucose <=> beta-D-Glucose 6-phosphate. Polyphosphate + beta-D-Glucose <=> Polyphosphate + beta-D-Glucose 6-phosphate (R02187, EC 2.7.1.63). Catalysed by polyphosphate glucokinase: NEH16_11110.
alpha-D-Glucose 6-phosphate <=> alpha-D-Glucose. Protein N(pi)-phospho-L-histidine + D-Glucose <=> Protein histidine + alpha-D-Glucose 6-phosphate (R02738, EC 2.7.1.199). Catalysed by sugar PTS system EIIA component: NEH16_27115.
CTP <=> CMP. CTP + H2O <=> CMP + Diphosphate (R00515, EC 3.6.1.-). Catalysed by nucleoside triphosphate pyrophosphatase: NEH16_11660.
CMP <=> Cytidine. CMP + H2O <=> Cytidine + Orthophosphate (R00511, EC 3.1.3.5). Catalysed by 5'-nucleotidase: NEH16_14655; 5'-nucleotidase: NEH16_20460.
Cytidine <=> Uridine. Cytidine + H2O <=> Uridine + Ammonia (R01878, EC 3.5.4.5). Catalysed by cytidine deaminase: NEH16_11850.
Uracil <=> Cytosine. Cytosine + H2O <=> Uracil + Ammonia (R00974, EC 3.5.4.1). Catalysed by cytosine/creatinine deaminase: NEH16_12925.
Uracil <=> Pseudouridine 5'-phosphate. Uracil + D-Ribose 5-phosphate <=> Pseudouridine 5'-phosphate + H2O (R01055, EC 4.2.1.70). Catalysed by pseudouridylate synthase: NEH16_24360.
CMP <=> Cytidine. ATP + Cytidine <=> ADP + CMP (R00513, EC 2.7.1.48). Catalysed by uridine kinase: NEH16_11730.
CMP <=> Cytidine. UTP + Cytidine <=> UDP + CMP (R00516). Catalysed by uridine kinase: NEH16_11730.
CMP <=> Cytidine. GTP + Cytidine <=> GDP + CMP (R00517, EC 2.7.1.48). Catalysed by uridine kinase: NEH16_11730.
CMP <=> Cytidine. dATP + Cytidine <=> dADP + CMP (R01548). Catalysed by uridine kinase: NEH16_11730.
CMP <=> Cytidine. dGTP + Cytidine <=> dGDP + CMP (R02091). Catalysed by uridine kinase: NEH16_11730.
CMP <=> Cytidine. dCTP + Cytidine <=> dCDP + CMP (R02371). Catalysed by uridine kinase: NEH16_11730.
CMP <=> Cytidine. dUTP + Cytidine <=> dUDP + CMP (R02372). Catalysed by uridine kinase: NEH16_11730.
CDP <=> CMP. ATP + CMP <=> ADP + CDP (R00512, EC 2.7.4.25). Catalysed by CMP/dCMP kinase: cmk (NEH16_25300).
dCTP <=> dUTP. dCTP + H2O <=> dUTP + Ammonia (R02325, EC 3.5.4.13). Catalysed by dCTP deaminase: dcd (NEH16_16740).
dUDP <=> dUMP. ATP + dUMP <=> ADP + dUDP (R02098, EC 2.7.4.9). Catalysed by dTMP kinase: tmk.
D-Proline <=> 1-Pyrroline-2-carboxylate. D-Proline + Oxygen <=> 1-Pyrroline-2-carboxylate + Hydrogen peroxide (R02894, EC 1.4.3.3). Catalysed by D-amino-acid oxidase: NEH16_03465.
L-Serine <=> Dehydroalanine. L-Serine <=> Dehydroalanine + H2O (R00590, EC 4.3.1.17). Catalysed by L-serine dehydratase: NEH16_09225.
L-Serine <=> L-Cysteine. L-Serine + Hydrogen sulfide <=> L-Cysteine + H2O (R00891, EC 4.2.1.22). Catalysed by cystathionine beta-synthase: NEH16_19265.
L-Serine <=> 5,10-Methylenetetrahydromethanopterin. L-Serine + 5,6,7,8-Tetrahydromethanopterin <=> 5,10-Methylenetetrahydromethanopterin + Glycine + H2O (R09099, EC 2.1.2.1). Catalysed by glycine hydroxymethyltransferase: NEH16_09220, NEH16_09750.
D-Glycerate <=> 2-Hydroxy-3-oxopropanoate. D-Glycerate + NAD+ <=> 2-Hydroxy-3-oxopropanoate + NADH + H+ (R01745, EC 1.1.1.60). Catalysed by 2-hydroxy-3-oxopropionate reductase: NEH16_05010.
D-Glycerate <=> 2-Hydroxy-3-oxopropanoate. D-Glycerate + NADP+ <=> 2-Hydroxy-3-oxopropanoate + NADPH + H+ (R01747, EC 1.1.1.60). Catalysed by 2-hydroxy-3-oxopropionate reductase: NEH16_05010.
Chitin <=> N-Acetyl-D-glucosamine. Chitin + H2O <=> N-Acetyl-D-glucosamine + Chitin (R01206, EC 3.2.1.14). Catalysed by chitinase: NEH16_06135, NEH16_09585, NEH16_11025, NEH16_22670, NEH16_26830, NEH16_26955, NEH16_28170.
Chitosan <=> D-Glucosaminide. Chitosan + H2O <=> D-Glucosaminide + Chitosan (R02833, EC 3.2.1.132). Catalysed by chitosanase: NEH16_03570, NEH16_04920.
Chitin <=> Chitobiose. Chitin + H2O <=> Chitobiose + Chitin (R02334, EC 3.2.1.14). Catalysed by chitinase: NEH16_06135, NEH16_09585, NEH16_11025, NEH16_22670, NEH16_26830, NEH16_26955, NEH16_28170.
Chitobiose <=> N-Acetyl-D-glucosamine. Chitobiose + H2O <=> 2 N-Acetyl-D-glucosamine (R00022, EC 3.2.1.52). Catalysed by beta-N-acetylhexosaminidase: NEH16_08895, NEH16_10235, NEH16_20910; hexosaminidase: NEH16_04750, NEH16_04995, NEH16_10290, NEH16_11950, NEH16_19895, NEH16_20715.
Uroporphyrinogen I <=> Coproporphyrinogen I. Uroporphyrinogen I <=> Coproporphyrinogen I + 4 CO2 (R04972, EC 4.1.1.37). Catalysed by uroporphyrinogen decarboxylase: hemE.
Protoporphyrin <=> Magnesium protoporphyrin. ATP + Protoporphyrin + Magnesium cation + H2O <=> ADP + Orthophosphate + Magnesium protoporphyrin + 2 H+ (R03877, EC 6.6.1.1). Catalysed by magnesium chelatase subunit D: NEH16_24840; magnesium chelatase subunit I: NEH16_09950.
Heme <=> Heme O. Heme + H2O + trans,trans-Farnesyl diphosphate <=> Heme O + Diphosphate (R07411, EC 2.5.1.141). Catalysed by heme o synthase: NEH16_24515.
Heme O <=> Heme A. Heme O + H2O + 2 Acceptor <=> Heme A + 2 Reduced acceptor (R07412, EC 1.17.99.9). Catalysed by heme a synthase: NEH16_24525.
Heme <=> Biliverdin. Heme + 6 Reduced ferredoxin + 3 Oxygen + 6 H+ <=> Biliverdin + Fe2+ + CO + 6 Oxidized ferredoxin + 3 H2O (R11579, EC 1.14.15.20). Catalysed by heme oxygenase (biliverdin-producing, ferredoxin): NEH16_22795.
Hydroxyproline <=> L-1-Pyrroline-3-hydroxy-5-carboxylate. Hydroxyproline + NAD+ <=> L-1-Pyrroline-3-hydroxy-5-carboxylate + NADH + H+ (R03291, EC 1.5.1.2). Catalysed by pyrroline-5-carboxylate reductase: proC.
Hydroxyproline <=> L-1-Pyrroline-3-hydroxy-5-carboxylate. Hydroxyproline + NADP+ <=> L-1-Pyrroline-3-hydroxy-5-carboxylate + NADPH + H+ (R03293, EC 1.5.1.2). Catalysed by pyrroline-5-carboxylate reductase: proC.
alpha-D-Ribose 1-phosphate <=> D-Ribose 5-phosphate (R01057, EC 5.4.2.7). Catalysed by phosphopentomutase: NEH16_30585.
